Amino acids and related molecules in Lysinibacillus fusiformis RB 21
Subsystem of EMBL GEMs Lysinibacillus fusiformis RB 21, a genome-scale metabolic model of Lysinibacillus fusiformis RB 21. It holds 20 reactions and 18 genes.
The model file names no subsystems; reactions are grouped by the subsystem or pathway that their identifiers have in BiGG, VMH, KEGG or MetaCyc, so a group may be only a fragment of its pathway.

- N2-Acetyl-L-ornithine + H2O => Acetate + L Ornithine in the cytosol. Acetylornithine deacetylase (EC 3.5.1.14, 3.5.1.16), encoded by HR49_RS05850 [WP_036119752_1].
- Carbamoyl phosphate + L Ornithine <=> L-Citrulline + H+ + Phosphate in the cytosol. Ornithine carbamoyltransferase (EC 2.1.3.3), encoded by argF [WP_036119495_1].
- 2-Oxoglutarate + L Ornithine => L-Glutamate + L-Glutamate 5-semialdehyde in the cytosol. Ornithine transaminase (EC 2.6.1.13), encoded by HR49_RS05435 [WP_008178160_1].
- L-Glutamate + 3-(Imidazol-4-yl)-2-oxopropyl phosphate => 2-Oxoglutarate + H+ + L-Histidinol phosphate in the cytosol. Histidinol phosphate transaminase (EC 2.6.1.9), encoded by hisH [WP_036120240_1] or hisC [WP_036124591_1].
- N2-Acetyl-L-ornithine + L-Glutamate <=> N-Acetyl-L-glutamate + L Ornithine in the cytosol. Ornithine transacetylase (EC 2.3.1.35), encoded by argJ [WP_036119617_1].
- L-Arginine + H2O => Urea + L Ornithine in the cytosol. Arginase (EC 3.5.3.1), encoded by rocF [WP_036124429_1].
- D-Alanyl-D-alanine + H2O => 2 D-Alanine in the extracellular space. D alanyl aminopeptidase (EC 3.4.13.22), encoded by HR49_RS14850 [WP_008175653_1].
- (R)-2,3-Dihydroxy-3-methylpentanoate => H2O + R 2 Oxo 3 methylpentanoate in the cytosol. Dihydroxy acid dehydratase  2 3 dihydroxy 3 methylpentanoate, encoded by ilvD [WP_036126739_1].
- H2O + L-Isoleucine + NAD+ <=> H+ + NADH + Ammonium + R 2 Oxo 3 methylpentanoate in the cytosol. Isoleucine dehydrogenase (EC 1.4.1.20, 1.4.1.9), encoded by HR49_RS08980 [WP_036126920_1].
- L-Glutamine + 5-[(5-phospho-1-deoxyribulos-1-ylamino)methylideneamino]-1-(5-phosphoribosyl)imidazole-4-carboxamide => 5-Amino-1-(5-Phospho-D-ribosyl)imidazole-4-carboxamide + D-erythro-1-(Imidazol-4-yl)glycerol 3-phosphate + L-Glutamate + 2 H+ in the cytosol. Imidazole glycerol 3 phosphate synthase (EC 2.4.2.-, 4.1.3.-, 4.3.2.), encoded by hisF [WP_036120237_1].
- D-erythro-1-(Imidazol-4-yl)glycerol 3-phosphate + H+ => H2O + 3-(Imidazol-4-yl)-2-oxopropyl phosphate in the cytosol. Imidazoleglycerol phosphate dehydratase (EC 4.2.1.19), encoded by hisB [WP_036120243_1].
- H2O + 4-Imidazolone-5-propanoate => N-Formimidoyl-L-glutamate in the cytosol. Imidazolonepropionase (EC 3.5.2, 3.5.2.7), encoded by hutI [WP_036122304_1].
- H2O + N-Formimidoyl-L-glutamate => L-Glutamate + Formamide in the cytosol. Formimidoylglutamase (EC 3.5.3.8), encoded by HR49_RS05005 [WP_036120029_1].
- CoA + NAD+ + S Methylmalonate semialdehyde => CO2 + NADH + Propanoyl-CoA in the cytosol. Methylmalonate semialdehyde dehydrogenase  acylating, no gene assigned.
- H+ + H2O + 1-(5-Phosphoribosyl)-AMP => 1-(5-Phosphoribosyl)-5-[(5-phosphoribosylamino)methylideneamino]imidazole-4-carboxamide in the cytosol. Phosphoribosyl AMP cyclohydrolase (EC 3.5.4.19), encoded by hisIE [WP_036120234_1].
- O-Succinyl-L-homoserine + Methanethiol => H+ + L-Methionine + Succinate in the cytosol. O succinylhomoserine lyase  methanethiol (EC 4.2.99.9), encoded by HR49_RS09515 [WP_008180469_1].
- Hydrogen peroxide + L-Methionine => H2O + L methionine R oxide in the cytosol. L methionine R oxide  H2O2, encoded by msrB [WP_008174799_1].
- Reduced thioredoxin + L methionine R oxide => H2O + L-Methionine + Oxidized thioredoxin in the cytosol. L methionine R oxide reductase  trdrd, encoded by msrB [WP_008174799_1].
- Hydrogen peroxide + L-Methionine => H2O + L Methionine S oxide in the cytosol. L methionine S oxide reductase  H2O2, encoded by msrA [WP_036125657_1].
- Reduced thioredoxin + L Methionine S oxide => H2O + L-Methionine + Oxidized thioredoxin in the cytosol. L methionine S oxide reductase  trdrd (EC 1.8.4.13, 1.8.4.14), encoded by msrA [WP_036125657_1].